Andres (Talon-Jost/SynCom): glucosinolate biosynthesis from homomethionine
Organism: an organism or community that the file does not name
7 reactions and 5 genes.

- H2O + L-Cysteine -> H+ + Pyruvate + NH3 + H2S in the cytosol. L-Cysteine hydrogen-sulfide-lyase (deaminating; pyruvate-forming) (EC 4.4.1.13, 4.4.1.6, 4.4.1.8), encoded by gnl_DSMZ_unitig_0_quiver_consensus_2224877_2225908 or gnl_DSMZ_unitig_0_quiver_consensus_4082513_4083709 or gnl_DSMZ_unitig_0_quiver_consensus_586561_585299.
- H2O + L-Cystine <-> Pyruvate + NH3 + Thiocysteine in the cytosol. L-Cystine L-Cysteine-lyase (deaminating) (EC 4.4.1.13, 4.4.1.6, 4.4.1.8), encoded by gnl_DSMZ_unitig_0_quiver_consensus_2224877_2225908 or gnl_DSMZ_unitig_0_quiver_consensus_4082513_4083709 or gnl_DSMZ_unitig_0_quiver_consensus_586561_585299.
- H2O + Cystathionine -> Pyruvate + NH3 + Homocysteine in the cytosol. Cystathionine L-homocysteine-lyase (deaminating) (EC 4.4.1.13, 4.4.1.6, 4.4.1.8), encoded by gnl_DSMZ_unitig_0_quiver_consensus_2224730_2225908 or gnl_DSMZ_unitig_0_quiver_consensus_4082513_4083709 or gnl_DSMZ_unitig_0_quiver_consensus_586552_585299.
- H2O + Selenocystathionine -> Pyruvate + NH3 + Selenohomocysteine in the cytosol. Selenocystathionine L-homocysteine-lyase (deaminating) (EC 4.4.1.13, 4.4.1.6, 4.4.1.8), encoded by gnl_DSMZ_unitig_0_quiver_consensus_2224730_2225908 or gnl_DSMZ_unitig_0_quiver_consensus_4082513_4083709 or gnl_DSMZ_unitig_0_quiver_consensus_586552_585299.
- H2O + H+ + S-Alkyl-L-cysteine -> Pyruvate + NH3 + Alkyl thiol in the cytosol. S-Alkyl-L-cysteine alkylthiol-lyase (deaminating) (EC 4.4.1.13, 4.4.1.6, 4.4.1.8), encoded by gnl_DSMZ_unitig_0_quiver_consensus_2224730_2225908 or gnl_DSMZ_unitig_0_quiver_consensus_4082513_4083709 or gnl_DSMZ_unitig_0_quiver_consensus_586552_585299.
- H2O + H+ + S-Aryl-L-cysteine -> Pyruvate + NH3 + RSH in the cytosol. RS-CH2-CH(NH3+)COO- thiol-lyase (deaminating) (EC 4.4.1.13, 4.4.1.6, 4.4.1.8), encoded by gnl_DSMZ_unitig_0_quiver_consensus_2224730_2225908 or gnl_DSMZ_unitig_0_quiver_consensus_4082513_4083709 or gnl_DSMZ_unitig_0_quiver_consensus_586552_585299.
- H2O + (2R)-2-azaniumyl-4-{[(2R)-2-azaniumyl-2-carboxylatoethyl]sulfanyl}butanoate -> Pyruvate + NH3 + Homocysteine in the cytosol. L-cystathionine L-homocysteine-lyase (deaminating; pyruvate-forming) (EC 4.4.1.13, 4.4.1.6, 4.4.1.8), encoded by gnl_DSMZ_unitig_0_quiver_consensus_2224730_2225908 or gnl_DSMZ_unitig_0_quiver_consensus_4082513_4083709 or gnl_DSMZ_unitig_0_quiver_consensus_586552_585299.